# Metabolic pathways - Trichomycterus rosablanca (part 11 of 12)
KEGG pathway trn01100
Organism: Trichomycterus rosablanca (Eukaryotes > Animals > Fishes > Siluriformes)
Genes are placed on KEGG's reference pathway by orthology. The organism may not use every step.

[Further reactions]
* Nicotinamide D-ribonucleotide <=> Nicotinamide. Nicotinamide D-ribonucleotide + Diphosphate <=> Nicotinamide + 5-Phospho-alpha-D-ribose 1-diphosphate (R01271, EC 2.4.2.12). Catalysed by nicotinamide phosphoribosyltransferase: nampt2 (134301523), nampt1 (134312550).
* Nicotinamide-beta-riboside <=> Nicotinamide D-ribonucleotide. ATP + Nicotinamide-beta-riboside <=> ADP + Nicotinamide D-ribonucleotide (R02324, EC 2.7.1.22). Catalysed by nicotinamide/nicotinate riboside kinase: nmrk2, mibp2, mibp.
* Bilirubin <=> Bilirubin beta-diglucuronide. 2 UDP-glucuronate + Bilirubin <=> 2 UDP + Bilirubin beta-diglucuronide (R02389, EC 2.4.1.17). Catalysed by glucuronosyltransferase: 134310897, ugt5e1, 134324366.
* Bilirubin <=> Biliverdin. Bilirubin + NAD+ <=> Biliverdin + NADH + H+ (R02391, EC 1.3.1.24). Catalysed by biliverdin reductase: blvra (134311299); biliverdin reductase / flavin reductase: blvrb (134322999).
* Bilirubin <=> Biliverdin. Bilirubin + NADP+ <=> Biliverdin + NADPH + H+ (R02393, EC 1.3.1.24). Catalysed by biliverdin reductase: blvra; biliverdin reductase / flavin reductase: blvrb.
* Cysteamine <=> Hypotaurine. Cysteamine + Oxygen <=> Hypotaurine (R02467, EC 1.13.11.19). Catalysed by cysteamine dioxygenase: adoa (134321675), adob (134325210).
* Deoxycytidine <=> Deoxyuridine. Deoxycytidine + H2O <=> Deoxyuridine + Ammonia (R02485, EC 3.5.4.5). Catalysed by cytidine deaminase: cdab, zgc:103586, cdaa.
* Deoxyuridine <=> dUMP. ATP + Deoxyuridine <=> ADP + dUMP (R02099, EC 2.7.1.21). Catalysed by thymidine kinase: 134302704, tk1.
* Deoxyuridine <=> dUMP. dUMP + H2O <=> Deoxyuridine + Orthophosphate (R02102, EC 3.1.3.5, 3.1.3.89). Catalysed by 5'-nucleotidase: 134309803, nt5c2a, 134320186, 134320912, 134321529, nt5c1ab, nt5c2b, nt5c2l1, nt5c1aa; 5'-deoxynucleotidase: hddc2; 5'-nucleotidase: nt5e.
* Deoxyuridine <=> Uracil. Deoxyuridine + Orthophosphate <=> Uracil + 2-Deoxy-D-ribose 1-phosphate (R02484, EC 2.4.2.3, 2.4.2.4, 2.4.2.1). Catalysed by uridine phosphorylase: upp1, upp2; thymidine phosphorylase: tymp; purine-nucleoside phosphorylase: pnp4a, pnp5b, pnp4b, pnp5a, pnp6.
* (R)-Lactaldehyde <=> Methylglyoxal. (R)-Lactaldehyde + NAD+ <=> Methylglyoxal + NADH + H+ (R02527, EC 1.1.1.79). Catalysed by glyoxylate/hydroxypyruvate reductase: grhpra, grhprb.
* (R)-S-Lactoylglutathione <=> Methylglyoxal. (R)-S-Lactoylglutathione <=> Glutathione + Methylglyoxal (R02530, EC 4.4.1.5). Catalysed by lactoylglutathione lyase: glo1 (134314371).
* Prostaglandin F2alpha <=> Prostaglandin E2. Prostaglandin F2alpha + NADP+ <=> Prostaglandin E2 + NADPH + H+ (R02581, EC 1.1.1.184, 1.1.1.189). Catalysed by carbonyl reductase 1: cbr1, cbr1l.
* Prostaglandin E2 <=> Prostaglandin H2. Prostaglandin H2 <=> Prostaglandin E2 (R02265, EC 5.3.99.3). Catalysed by microsomal prostaglandin-E synthase 2: ptgesl (134317970); microsomal prostaglandin-E synthase 1: ptges (134303522); cytosolic prostaglandin-E synthase: ptges3a (134333578).
* N-Trimethyl-2-aminoethylphosphonate <=> CMP-N-trimethyl-2-aminoethylphosphonate. CTP + N-Trimethyl-2-aminoethylphosphonate <=> Diphosphate + CMP-N-trimethyl-2-aminoethylphosphonate (R02590, EC 2.7.7.15). Catalysed by choline-phosphate cytidylyltransferase: pcyt1ba, pcyt1aa, pcyt1ab, pcyt1bb.
* CMP-N-trimethyl-2-aminoethylphosphonate <=> Diacylglyceryl-N-trimethyl-2-aminoethylphosphonate. CMP-N-trimethyl-2-aminoethylphosphonate + 1,2-Diacyl-sn-glycerol <=> CMP + Diacylglyceryl-N-trimethyl-2-aminoethylphosphonate (R04922, EC 2.7.8.2). Catalysed by diacylglycerol cholinephosphotransferase: chpt1; choline/ethanolamine phosphotransferase: cept1b, cept1a.
* beta-D-Fructose 2,6-bisphosphate <=> beta-D-Fructose 6-phosphate. beta-D-Fructose 2,6-bisphosphate + H2O <=> beta-D-Fructose 6-phosphate + Orthophosphate (R02731, EC 3.1.3.46). Catalysed by 6-phosphofructo-2-kinase / fructose-2,6-biphosphatase 3: pfkfb3 (134316310); fructose-2,6-bisphosphatase: tigara (134319105), tigarb (134323398).
* beta-D-Fructose 6-phosphate <=> alpha-D-Glucose 6-phosphate. alpha-D-Glucose 6-phosphate <=> beta-D-Fructose 6-phosphate (R02740, EC 5.3.1.9). Catalysed by glucose-6-phosphate isomerase: gpia, gpib.
* 2-Deoxy-D-ribose 1-phosphate <=> 2-Deoxy-D-ribose 5-phosphate (R02749, EC 5.4.2.7). Catalysed by phosphoglucomutase / phosphopentomutase: pgm2.
* 2-Deoxy-D-ribose 5-phosphate <=> D-Glyceraldehyde 3-phosphate. 2-Deoxy-D-ribose 5-phosphate <=> D-Glyceraldehyde 3-phosphate + Acetaldehyde (R01066, EC 4.1.2.4). Catalysed by deoxyribose-phosphate aldolase: dera (134324309).
* 2-Deoxy-D-ribose 5-phosphate <=> Deoxyribose. 2-Deoxy-D-ribose 5-phosphate + ADP <=> Deoxyribose + ATP (R02750, EC 2.7.1.15). Catalysed by ribokinase: rbks.
* 3-Oxoacyl-[acyl-carrier protein] <=> (3R)-3-Hydroxyacyl-[acyl-carrier protein]. (3R)-3-Hydroxyacyl-[acyl-carrier protein] + NADP+ <=> 3-Oxoacyl-[acyl-carrier protein] + NADPH + H+ (R02767, EC 1.1.1.-). Catalysed by carbonyl reductase 4 / 3-oxoacyl-[acyl-carrier protein] reductase beta subunit: cbr4.
* (3R)-3-Hydroxyacyl-[acyl-carrier protein] <=> trans-2,3-Dehydroacyl-[acyl-carrier protein]. (3R)-3-Hydroxyacyl-[acyl-carrier protein] <=> trans-2,3-Dehydroacyl-[acyl-carrier protein] + H2O (R10208, EC 4.2.1.-). Catalysed by 3-hydroxyacyl-thioester dehydratase, animal type: 134301680.
* P1,P4-Bis(5'-xanthosyl) tetraphosphate <=> XTP. P1,P4-Bis(5'-xanthosyl) tetraphosphate + H2O <=> XTP + Xanthosine 5'-phosphate (R02805, EC 3.6.1.17). Catalysed by bis(5'-nucleosidyl)-tetraphosphatase: nudt2.
* XTP <=> Xanthosine 5'-phosphate. XTP + H2O <=> Xanthosine 5'-phosphate + Diphosphate (R02720, EC 3.6.1.66). Catalysed by XTP/dITP diphosphohydrolase: itpa.
* 21-Deoxycortisol <=> Cortisol. 21-Deoxycortisol + [Reduced NADPH---hemoprotein reductase] + Oxygen <=> Cortisol + [Oxidized NADPH---hemoprotein reductase] + H2O (R02838, EC 1.14.14.16). Catalysed by steroid 21-monooxygenase: cyp21a2.
* 5-Hydroxyindoleacetaldehyde <=> Serotonin. Serotonin + H2O + Oxygen <=> 5-Hydroxyindoleacetaldehyde + Ammonia + Hydrogen peroxide (R02908, EC 1.4.3.4). Catalysed by monoamine oxidase: maoa, si:ch211-127i16.2.
* Pantetheine <=> Pantetheine 4'-phosphate. ATP + Pantetheine <=> ADP + Pantetheine 4'-phosphate (R02971, EC 2.7.1.33). Catalysed by type II pantothenate kinase: pank2, pank1b, pank1a.
* Leukotriene B4 <=> Leukotriene A4. Leukotriene A4 + H2O <=> Leukotriene B4 (R03057, EC 3.3.2.6). Catalysed by leukotriene-A4 hydrolase: lta4h (134315128).
* Leukotriene A4 <=> 5(S)-HPETE. 5(S)-HPETE <=> Leukotriene A4 + H2O (R03058, EC 1.13.11.34). Catalysed by arachidonate 5-lipoxygenase: alox5a (134314514).
* 5(S)-HPETE <=> Arachidonate. Arachidonate + Oxygen <=> 5(S)-HPETE (R01595, EC 1.13.11.34). Catalysed by arachidonate 5-lipoxygenase: alox5a.
* 5(S)-HPETE <=> 5(S)-HETE. 2 Glutathione + 5(S)-HPETE <=> Glutathione disulfide + 5(S)-HETE + H2O (R07034, EC 1.11.1.12). Catalysed by phospholipid-hydroperoxide glutathione peroxidase: gpx4b, gpx4a.
* Leukotriene C4 <=> Leukotriene A4. Leukotriene A4 + Glutathione <=> Leukotriene C4 (R03059, EC 4.4.1.20). Catalysed by leukotriene-C4 synthase: ltc4s (134319147).
* 3-Mercaptolactate <=> Mercaptopyruvate. 3-Mercaptolactate + NAD+ <=> Mercaptopyruvate + NADH + H+ (R03104, EC 1.1.1.27). Catalysed by L-lactate dehydrogenase: ldha, ldhba, ldhbb.
* N-Formyl-L-aspartate <=> L-Aspartate. N-Formyl-L-aspartate + H2O <=> Formate + L-Aspartate (R00526, EC 3.5.1.15). Catalysed by aspartoacylase: aspa.
* 4-Trimethylammoniobutanal <=> 4-Trimethylammoniobutanoate. 4-Trimethylammoniobutanal + NAD+ + H2O <=> 4-Trimethylammoniobutanoate + NADH + H+ (R03283, EC 1.2.1.3, 1.2.1.47). Catalysed by aldehyde dehydrogenase (NAD+): aldh16a1, aldh3a2b, 134334225, 134334432, 134335114; aldehyde dehydrogenase family 9 member A1: aldh9a1b, aldh9a1a.1; aldehyde dehydrogenase family 7 member A1: aldh7a1.
* 4-Trimethylammoniobutanoate <=> Carnitine. 4-Trimethylammoniobutanoate + 2-Oxoglutarate + Oxygen <=> Carnitine + Succinate + CO2 (R02397, EC 1.14.11.1). Catalysed by gamma-butyrobetaine dioxygenase: bbox1 (134304271).
* Pseudouridine <=> Pseudouridine 5'-phosphate. ATP + Pseudouridine <=> ADP + Pseudouridine 5'-phosphate (R03315, EC 2.7.1.83). Catalysed by pseudouridylate synthase / pseudouridine kinase: zgc:136858.
* D-myo-Inositol 1,3-bisphosphate <=> Inositol 1-phosphate. D-myo-Inositol 1,3-bisphosphate + H2O <=> Inositol 1-phosphate + Orthophosphate (R03330, EC 3.1.3.64). Catalysed by myotubularin: mtm1.
* Protein lysine <=> Procollagen 5-hydroxy-L-lysine. Protein lysine + 2-Oxoglutarate + Oxygen <=> Procollagen 5-hydroxy-L-lysine + Succinate + CO2 (R03376, EC 1.14.11.4). Catalysed by procollagen-lysine,2-oxoglutarate 5-dioxygenase 1: plod1a (134317783); procollagen-lysine,2-oxoglutarate 5-dioxygenase 2: plod2 (134310658); lysyl hydroxylase/galactosyltransferase/glucosyltransferase: plod3 (134333085).
* Procollagen 5-hydroxy-L-lysine <=> 5-(D-Galactosyloxy)-L-lysine-procollagen. UDP-alpha-D-galactose + Procollagen 5-hydroxy-L-lysine <=> UDP + 5-(D-Galactosyloxy)-L-lysine-procollagen (R03380, EC 2.4.1.50). Catalysed by collagen beta-1,O-galactosyltransferase: colgalt1a (134309194), colgalt2a (134311227), colgalt2b (134317533), 134328302, cercam (134332473); lysyl hydroxylase/galactosyltransferase/glucosyltransferase: plod3.
* L-Hydroxylysine <=> 5-Phosphooxy-L-lysine. GTP + L-Hydroxylysine <=> GDP + 5-Phosphooxy-L-lysine (R03378, EC 2.7.1.81). Catalysed by hydroxylysine kinase: hykk.2 (134331465).
* 5-Phosphooxy-L-lysine <=> L-2-Aminoadipate 6-semialdehyde. 5-Phosphooxy-L-lysine + H2O <=> L-2-Aminoadipate 6-semialdehyde + Ammonia + Orthophosphate (R10270, EC 4.2.3.134). Catalysed by 5-phosphonooxy-L-lysine phospho-lyase: phykpl (134334537).
* 1-(1-Alkenyl)-sn-glycero-3-phosphoethanolamine <=> sn-Glycero-3-phosphoethanolamine. 1-(1-Alkenyl)-sn-glycero-3-phosphoethanolamine + H2O <=> Aldehyde + sn-Glycero-3-phosphoethanolamine (R03415, EC 3.3.2.2). Catalysed by alkenylglycerophosphocholine hydrolase: tmem86a (134320046), tmem86b (134336298).
* N6,N6,N6-Trimethyl-L-lysine <=> (3S)-3-Hydroxy-N6,N6,N6-trimethyl-L-lysine. N6,N6,N6-Trimethyl-L-lysine + 2-Oxoglutarate + Oxygen <=> (3S)-3-Hydroxy-N6,N6,N6-trimethyl-L-lysine + Succinate + CO2 (R03451, EC 1.14.11.8). Catalysed by trimethyllysine dioxygenase: tmlhe (134330125).
* 1D-myo-Inositol 3,4,5,6-tetrakisphosphate <=> 1D-myo-Inositol 1,3,4,5,6-pentakisphosphate. ATP + 1D-myo-Inositol 3,4,5,6-tetrakisphosphate <=> ADP + 1D-myo-Inositol 1,3,4,5,6-pentakisphosphate (R03479, EC 2.7.1.134). Catalysed by inositol-1,3,4-trisphosphate 5/6-kinase / inositol-tetrakisphosphate 1-kinase: itpk1a, itpk1b.
* Phylloquinone <=> Vitamin K1 epoxide. Phylloquinone + Oxidized dithiothreitol + H2O <=> Vitamin K1 epoxide + Dithiothreitol (R03511, EC 1.17.4.4). Catalysed by vitamin-K-epoxide reductase (warfarin-sensitive): vkorc1l1 (134303215), vkorc1 (134321645).
* Vitamin K1 epoxide <=> Phylloquinol. Gla protein + Vitamin K1 epoxide + H2O <=> Gla protein precursor + Phylloquinol + CO2 + Oxygen (R05144, EC 4.1.1.90). Catalysed by vitamin K-dependent gamma-carboxylase: ggcx (134332139).
* 2-Hydroxyglutarate <=> 2-Oxoglutarate. 2-Hydroxyglutarate + FAD <=> 2-Oxoglutarate + FADH2 (R03534, EC 1.1.99.2). Catalysed by 2-hydroxyglutarate dehydrogenase: l2hgdh (134314297).
* Carbamate <=> Carbamoyl phosphate. ATP + Carbamate <=> ADP + Carbamoyl phosphate (R01395, EC 6.3.5.5). Catalysed by carbamoyl-phosphate synthase / aspartate carbamoyltransferase / dihydroorotase: cad.
* L-Selenocysteine <=> L-Alanine + Hydrogen selenide. L-Selenocysteine + Reduced acceptor <=> Hydrogen selenide + L-Alanine + Acceptor (R03599, EC 4.4.1.16). Catalysed by selenocysteine lyase: scly (134316174).
* Hydrogen selenide <=> Selenophosphoric acid. ATP + Hydrogen selenide + H2O <=> AMP + Selenophosphoric acid + Orthophosphate (R03595, EC 2.7.9.3). Catalysed by selenide, water dikinase: sephs1 (134322883), sephs3 (134333671).
* Selenophosphoric acid <=> L-Selenocysteinyl-tRNA(Sec). O-Phosphoseryl-tRNA(Sec) + Selenophosphoric acid + H2O <=> L-Selenocysteinyl-tRNA(Sec) + 2 Orthophosphate (R08224, EC 2.9.1.2). Catalysed by O-phospho-L-seryl-tRNASec:L-selenocysteinyl-tRNA synthase: sepsecs (134311534).
* Linoleate <=> Phosphatidylcholine. Phosphatidylcholine + H2O <=> 1-Acyl-sn-glycero-3-phosphocholine + Linoleate (R07064, EC 3.1.1.4). Catalysed by secretory phospholipase A2: pla2g10, pla2g12a, pla2g12b, pla2g1b, 134328605, 134332274, proca1; phospholipase B1, membrane-associated: si:dkey-177p2.18, plb1; cytosolic phospholipase A2: 134301971, 134302014, 134302022, 134303092, pla2g4ab, pla2g4f.1, pla2g4aa; calcium-independent phospholipase A2: pla2g6; HRAS-like suppressor 3: 134315274.
* Glutaminyl-tRNA <=> L-Glutamine. ATP + L-Glutamine + tRNA(Gln) <=> AMP + Diphosphate + Glutaminyl-tRNA (R03652, EC 6.1.1.18). Catalysed by glutaminyl-tRNA synthetase: qars1 (134317807).
* L-Dopachrome <=> 5,6-Dihydroxyindole-2-carboxylate (R03673, EC 5.3.3.12). Catalysed by dopachrome tautomerase: dct (134324285).
* 5,6-Dihydroxyindole-2-carboxylate <=> 5,6-Indolequinone-2-carboxylic acid. 2 5,6-Dihydroxyindole-2-carboxylate + Oxygen <=> 2 5,6-Indolequinone-2-carboxylic acid + 2 H2O (R08965, EC 1.14.18.-). Catalysed by tyrosinase-related protein 1: tyrp1b (134326397), 134327065.
* 5,6-Dihydroxyindole <=> Indole-5,6-quinone. 2 5,6-Dihydroxyindole + Oxygen <=> 2 Indole-5,6-quinone + 2 H2O (R04884, EC 1.14.18.1). Catalysed by tyrosinase: 134332925, tyr.
* 2-Dehydro-3-deoxy-L-fuconate <=> L-Fuconate. L-Fuconate <=> 2-Dehydro-3-deoxy-L-fuconate + H2O (R03688, EC 4.2.1.68). Catalysed by L-fuconate dehydratase: enosf1 (134312235).
* Aminoacetone <=> Methylglyoxal. Aminoacetone + H2O + Oxygen <=> Methylglyoxal + Ammonia + Hydrogen peroxide (R02529, EC 1.4.3.21, 1.4.3.4). Catalysed by monoamine oxidase: maoa, si:ch211-127i16.2; primary-amine oxidase: aoc2.
* Linoleoyl-CoA <=> gamma-Linolenoyl-CoA. Linoleoyl-CoA + 2 Ferrocytochrome b5 + Oxygen + 2 H+ <=> gamma-Linolenoyl-CoA + 2 Ferricytochrome b5 + 2 H2O (R03814, EC 1.14.19.3). Catalysed by acyl-CoA 6-desaturase (Delta-6 desaturase): fads2 (134311758).
* Phylloquinone <=> Phylloquinol. Phylloquinone + NADH + H+ <=> Phylloquinol + NAD+ (R03816, EC 1.6.5.2). Catalysed by NAD(P)H dehydrogenase (quinone): nqo1.
* Tryparedoxin <=> Tryparedoxin disulfide. 2'-Deoxyribonucleoside diphosphate + Tryparedoxin disulfide + H2O <=> Ribonucleoside diphosphate + Tryparedoxin (R08363, EC 1.17.4.1). Catalysed by ribonucleoside-diphosphate reductase subunit M1: rrm1; ribonucleoside-diphosphate reductase subunit M2: 134320108, rrm2b.
* Protein lysine <=> Protein N6-methyl-L-lysine. Protein lysine + S-Adenosyl-L-methionine <=> Protein N6-methyl-L-lysine + S-Adenosyl-L-homocysteine (R03875, EC 2.1.1.354, 2.1.1.355, 2.1.1.356, 2.1.1.357, 2.1.1.359, 2.1.1.360, 2.1.1.361, 2.1.1.364, 2.1.1.367, 2.1.1.370, 2.1.1.371, 2.1.1.60). Catalysed by [histone H3]-lysine9 N-methyltransferase (ecotropic virus integration site 1 protein): mecom (134334181); [histone H3]-lysine4 N-trimethyltransferase ASH1L: ash1l (134329971); [histone H3]-lysine4 N-trimethyltransferase MLL1: 134334567; [histone H3]-lysine4 N-trimethyltransferase MLL2: kmt2d (134333770); [histone H3]-lysine4 N-trimethyltransferase MLL3: kmt2ca (134309797), kmt2cb (134312085); [histone H3]-lysine4 N-trimethyltransferase MLL5: kmt2e (134316603); [histone H3]-lysine9 N-trimethyltransferase SUV39H: suv39h1a (134317627), suv39h1b (134317673); [histone H3]-lysine9 N-trimethyltransferase EHMT: ehmt1b (134330115), ehmt2 (134333591), ehmt1a (134335316); [histone H3]-lysine4 N-trimethyltransferase SETD1: setd1a (134300203), setd1bb (134317487), setd1ba (134332879); [histone H3]-lysine36 N-trimethyltransferase: setd2 (134310848); [histone H3]-lysine36 N-dimethyltransferase NSD2: nsd2 (134315098); [histone H3]-lysine4 N-dimethyltransferase / [histone H3]-lysine27 N-dimethyltransferase: nsd3 (134332539); [histone H3]-lysine4/36 N-trimethyltransferase SMYD: smyd1a (134303550), smyd1b (134317562), smyd2b (134319857), smyd3 (134324967), smyd2a (134325130); [histone H3]-lysine79 N-trimethyltransferase: dot1l (134331385); [histone H4]-lysine20 N-methyltransferase SETD8: kmt5aa (134332356), kmt5ab (134335451); [histone H3]-lysine27 N-trimethyltransferase EZH2: ezh2 (134301131); [histone H3]-lysine4 N-methyltransferase: setd7 (134319415); [histone H3]-lysine9 N-trimethyltransferase PRDM2: prdm2b (134301776), prdm2a (134318000); [histone H3]-lysine36 N-dimethyltransferase SETMAR: setmar (134301993); [histone H3]-lysine4 N-trimethyltransferase MLL4: kmt2ba (134329867), kmt2bb (134334871); [histone H3]-lysine36 N-dimethyltransferase NSD1: nsd1a (134301691), nsd1b (134330857); [histone H3]-lysine27 N-trimethyltransferase EZH1: ezh1 (134300051); [histone H3]-lysine9 N-trimethyltransferase SETDB2: setdb2 (134328296); calmodulin-lysine N-methyltransferase: camkmt (134314459); [histone H4]-lysine20 N-methyltransferase PRDM6: prdm6 (134317598); [histone H3]-lysine4 N-trimethyltransferase PRDM7/9: 134314947, 134319638, 134321569, prdm9 (134322161), 134323215, 134324063, 134324460; [histone H3]-lysine9 N-methyltransferase: prdm16 (134318361).
* Protein N6-methyl-L-lysine <=> Protein N6,N6-dimethyl-L-lysine. S-Adenosyl-L-methionine + Protein N6-methyl-L-lysine <=> S-Adenosyl-L-homocysteine + Protein N6,N6-dimethyl-L-lysine (R04866, EC 2.1.1.354, 2.1.1.355, 2.1.1.356, 2.1.1.357, 2.1.1.359, 2.1.1.360, 2.1.1.362, 2.1.1.370, 2.1.1.371, 2.1.1.60). Catalysed by [histone H3]-lysine4 N-trimethyltransferase ASH1L: ash1l; [histone H3]-lysine4 N-trimethyltransferase MLL1: 134334567; [histone H3]-lysine4 N-trimethyltransferase MLL2: kmt2d; [histone H3]-lysine4 N-trimethyltransferase MLL3: kmt2ca, kmt2cb; [histone H3]-lysine4 N-trimethyltransferase MLL5: kmt2e; [histone H3]-lysine9 N-trimethyltransferase SUV39H: suv39h1a, suv39h1b; [histone H3]-lysine9 N-trimethyltransferase EHMT: ehmt1b, ehmt2, ehmt1a; [histone H3]-lysine4 N-trimethyltransferase SETD1: setd1a, setd1bb, setd1ba; [histone H3]-lysine36 N-trimethyltransferase: setd2; [histone H3]-lysine36 N-dimethyltransferase NSD2: nsd2; [histone H3]-lysine4 N-dimethyltransferase / [histone H3]-lysine27 N-dimethyltransferase: nsd3; [histone H3]-lysine4/36 N-trimethyltransferase SMYD: smyd1a, smyd1b, smyd2b, smyd3, smyd2a; [histone H3]-lysine79 N-trimethyltransferase: dot1l; [histone H4]-N-methyl-L-lysine20 N-methyltransferase: kmt5b (134322785), 134331130, kmt5c (134336286); [histone H3]-lysine27 N-trimethyltransferase EZH2: ezh2; [histone H3]-lysine9 N-trimethyltransferase PRDM2: prdm2b, prdm2a; [histone H3]-lysine36 N-dimethyltransferase SETMAR: setmar; [histone H3]-lysine4 N-trimethyltransferase MLL4: kmt2ba, kmt2bb; [histone H3]-lysine36 N-dimethyltransferase NSD1: nsd1a, nsd1b; [histone H3]-lysine27 N-trimethyltransferase EZH1: ezh1; [histone H3]-lysine9 N-trimethyltransferase SETDB2: setdb2; calmodulin-lysine N-methyltransferase: camkmt; [histone H3]-lysine4 N-trimethyltransferase PRDM7/9: 134314947, 134319638, 134321569, prdm9, 134323215, 134324063, 134324460.
* Protein N6,N6-dimethyl-L-lysine <=> Protein N6,N6,N6-trimethyl-L-lysine. S-Adenosyl-L-methionine + Protein N6,N6-dimethyl-L-lysine <=> S-Adenosyl-L-homocysteine + Protein N6,N6,N6-trimethyl-L-lysine (R04867, EC 2.1.1.354, 2.1.1.355, 2.1.1.356, 2.1.1.359, 2.1.1.360, 2.1.1.366, 2.1.1.60). Catalysed by [histone H3]-lysine4 N-trimethyltransferase ASH1L: ash1l; [histone H3]-lysine4 N-trimethyltransferase MLL1: 134334567; [histone H3]-lysine4 N-trimethyltransferase MLL2: kmt2d; [histone H3]-lysine4 N-trimethyltransferase MLL3: kmt2ca, kmt2cb; [histone H3]-lysine4 N-trimethyltransferase MLL5: kmt2e; [histone H3]-lysine9 N-trimethyltransferase SUV39H: suv39h1a, suv39h1b; [histone H3]-lysine9 N-trimethyltransferase EHMT: ehmt1b, ehmt2, ehmt1a; [histone H3]-N6,N6-dimethyl-lysine9 N-methyltransferase: setdb1b (134310974), setdb1a (134329935); [histone H3]-lysine4 N-trimethyltransferase SETD1: setd1a, setd1bb, setd1ba; [histone H3]-lysine36 N-trimethyltransferase: setd2; [histone H3]-lysine36 N-dimethyltransferase NSD2: nsd2; [histone H3]-lysine4 N-dimethyltransferase / [histone H3]-lysine27 N-dimethyltransferase: nsd3; [histone H3]-lysine4/36 N-trimethyltransferase SMYD: smyd1a, smyd1b, smyd2b, smyd3, smyd2a; [histone H3]-lysine79 N-trimethyltransferase: dot1l; [histone H3]-lysine27 N-trimethyltransferase EZH2: ezh2; [histone H3]-lysine9 N-trimethyltransferase PRDM2: prdm2b, prdm2a; [histone H3]-lysine4 N-trimethyltransferase MLL4: kmt2ba, kmt2bb; [histone H3]-lysine36 N-dimethyltransferase NSD1: nsd1a, nsd1b; [histone H3]-lysine27 N-trimethyltransferase EZH1: ezh1; [histone H3]-lysine9 N-trimethyltransferase SETDB2: setdb2; calmodulin-lysine N-methyltransferase: camkmt; [histone H3]-lysine4 N-trimethyltransferase PRDM7/9: 134314947, 134319638, 134321569, prdm9, 134323215, 134324063, 134324460.
* Glutaminyl-tRNA <=> L-Glutamyl-tRNA(Gln). Glutaminyl-tRNA + L-Glutamate + Orthophosphate + ADP <=> L-Glutamyl-tRNA(Gln) + L-Glutamine + ATP + H2O (R03905, EC 6.3.5.7). Catalysed by aspartyl-tRNA(Asn)/glutamyl-tRNA(Gln) amidotransferase subunit A: qrsl1 (134325339); aspartyl-tRNA(Asn)/glutamyl-tRNA(Gln) amidotransferase subunit B: gatb (134327122); aspartyl-tRNA(Asn)/glutamyl-tRNA(Gln) amidotransferase subunit C: gatc (134335433).
* Chondroitin <=> Dermatan (R04104, EC 5.1.3.19). Catalysed by chondroitin-glucuronate 5-epimerase: 134300777, dsela (134302539), dse (134320815).
* 3-Hydroxyisovaleryl-CoA <=> 3-Methylcrotonyl-CoA. 3-Hydroxyisovaleryl-CoA <=> 3-Methylcrotonyl-CoA + H2O (R04137, EC 4.2.1.17). Catalysed by enoyl-CoA hydratase: echs1; enoyl-CoA hydratase / 3-hydroxyacyl-CoA dehydrogenase / 3,2-trans-enoyl-CoA isomerase: ehhadh; enoyl-CoA hydratase / long-chain 3-hydroxyacyl-CoA dehydrogenase: hadhaa, hadhab.
* 2-Acyl-1-alkyl-sn-glycero-3-phosphate <=> 1-Alkyl-2-acylglycerol. 2-Acyl-1-alkyl-sn-glycero-3-phosphate + H2O <=> 1-Alkyl-2-acylglycerol + Orthophosphate (R04162, EC 3.1.3.4). Catalysed by phospholipid phosphatase: plpp2a, 134312496, plpp1b, plpp3, plpp1a, ppap2d.
* Globoside <=> alpha-D-Galactosyl-(1->4)-beta-D-galactosyl-(1->4)-beta-D-glucosyl-(1<->1)-ceramide. alpha-D-Galactosyl-(1->4)-beta-D-galactosyl-(1->4)-beta-D-glucosyl-(1<->1)-ceramide + N-Acetyl-D-galactosamine <=> Globoside + H2O (R04184, EC 3.2.1.52). Catalysed by hexosaminidase: hexb, hexa.
* (2S,3S)-3-Hydroxy-2-methylbutanoyl-CoA <=> 2-Methylacetoacetyl-CoA. (2S,3S)-3-Hydroxy-2-methylbutanoyl-CoA + NAD+ <=> 2-Methylacetoacetyl-CoA + NADH + H+ (R04203, EC 1.1.1.178, 1.1.1.35). Catalysed by 3-hydroxyacyl-CoA dehydrogenase: hadh; enoyl-CoA hydratase / 3-hydroxyacyl-CoA dehydrogenase / 3,2-trans-enoyl-CoA isomerase: ehhadh; 3-hydroxyacyl-CoA dehydrogenase / 3-hydroxy-2-methylbutyryl-CoA dehydrogenase: hsd17b10 (134333511).
* (2S,3S)-3-Hydroxy-2-methylbutanoyl-CoA <=> 2-Methylbut-2-enoyl-CoA. (2S,3S)-3-Hydroxy-2-methylbutanoyl-CoA <=> 2-Methylbut-2-enoyl-CoA + H2O (R04204, EC 4.2.1.17). Catalysed by enoyl-CoA hydratase: echs1; enoyl-CoA hydratase / 3-hydroxyacyl-CoA dehydrogenase / 3,2-trans-enoyl-CoA isomerase: ehhadh; enoyl-CoA hydratase / long-chain 3-hydroxyacyl-CoA dehydrogenase: hadhaa, hadhab.
* 2-Methylbut-2-enoyl-CoA <=> (S)-2-Methylbutanoyl-CoA. (S)-2-Methylbutanoyl-CoA + Acceptor <=> 2-Methylbut-2-enoyl-CoA + Reduced acceptor (R03172, EC 1.3.8.1, 1.3.8.5, 1.3.8.7). Catalysed by butyryl-CoA dehydrogenase: acads; acyl-CoA dehydrogenase: acadm; short-chain 2-methylacyl-CoA dehydrogenase: acadsb.
* 2-Aminoethylphosphonate <=> CMP-2-aminoethylphosphonate. CTP + 2-Aminoethylphosphonate <=> Diphosphate + CMP-2-aminoethylphosphonate (R04247, EC 2.7.7.14). Catalysed by ethanolamine-phosphate cytidylyltransferase: pcyt2, 134336294.
* CMP-2-aminoethylphosphonate <=> Diacylglyceryl-2-aminoethylphosphonate. CMP-2-aminoethylphosphonate + 1,2-Diacyl-sn-glycerol <=> CMP + Diacylglyceryl-2-aminoethylphosphonate (R04920, EC 2.7.8.1). Catalysed by ethanolaminephosphotransferase: selenoi; choline/ethanolamine phosphotransferase: cept1b, cept1a.
* trans-3-Hydroxy-L-proline <=> 1-Pyrroline-2-carboxylate. trans-3-Hydroxy-L-proline <=> 1-Pyrroline-2-carboxylate + H2O (R04374, EC 4.2.1.77). Catalysed by trans-L-3-hydroxyproline dehydratase: 134320693.
* 1-(1-Alkenyl)-sn-glycero-3-phosphoethanolamine <=> O-1-Alk-1-enyl-2-acyl-sn-glycero-3-phosphoethanolamine. Acyl-CoA + 1-(1-Alkenyl)-sn-glycero-3-phosphoethanolamine <=> CoA + O-1-Alk-1-enyl-2-acyl-sn-glycero-3-phosphoethanolamine (R04413, EC 2.3.1.121). Catalysed by lysophospholipid acyltransferase: lpcat4.
* O-1-Alk-1-enyl-2-acyl-sn-glycero-3-phosphoethanolamine <=> 1-Alkyl-2-acylglycerophosphoethanolamine. 1-Alkyl-2-acylglycerophosphoethanolamine + 2 Ferrocytochrome b5 + Oxygen + 2 H+ <=> O-1-Alk-1-enyl-2-acyl-sn-glycero-3-phosphoethanolamine + 2 Ferricytochrome b5 + 2 H2O (R04571, EC 1.14.19.77). Catalysed by plasmanylethanolamine desaturase: peds1b (134318229), peds1a (134323247).
* O-1-Alk-1-enyl-2-acyl-sn-glycero-3-phosphoethanolamine <=> 1-Alkenyl-2-acylglycerol. O-1-Alk-1-enyl-2-acyl-sn-glycero-3-phosphoethanolamine + CMP <=> 1-Alkenyl-2-acylglycerol + CDP-ethanolamine (R07384, EC 2.7.8.1). Catalysed by ethanolaminephosphotransferase: selenoi; choline/ethanolamine phosphotransferase: cept1b, cept1a.
* O-1-Alk-1-enyl-2-acyl-sn-glycero-3-phosphoethanolamine <=> 2-Acyl-1-(1-alkenyl)-sn-glycero-3-phosphate. O-1-Alk-1-enyl-2-acyl-sn-glycero-3-phosphoethanolamine + H2O <=> 2-Acyl-1-(1-alkenyl)-sn-glycero-3-phosphate + Ethanolamine (R07385, EC 3.1.4.4). Catalysed by phospholipase D1/2: pld1b, pld2, pld1a; phospholipase D3/4: pld3, 134325337.
* Phosphatidylinositol-3,4,5-trisphosphate <=> 1-Phosphatidyl-D-myo-inositol 4,5-bisphosphate. Phosphatidylinositol-3,4,5-trisphosphate + H2O <=> 1-Phosphatidyl-D-myo-inositol 4,5-bisphosphate + Orthophosphate (R04513, EC 3.1.3.67). Catalysed by phosphatidylinositol-3,4,5-trisphosphate 3-phosphatase and dual-specificity protein phosphatase PTEN: ptenb, ptena.
* Phosphatidylinositol-3,4,5-trisphosphate <=> 1-Phosphatidyl-D-myo-inositol 4,5-bisphosphate. ATP + 1-Phosphatidyl-D-myo-inositol 4,5-bisphosphate <=> ADP + Phosphatidylinositol-3,4,5-trisphosphate (R04545, EC 2.7.1.153). Catalysed by phosphatidylinositol-4,5-bisphosphate 3-kinase catalytic subunit alpha/beta/delta: pik3cb (134302280), pik3ca (134331923), zgc:158659 (134333380), pik3cd (134333849); phosphatidylinositol-4,5-bisphosphate 3-kinase catalytic subunit gamma: pik3cg (134312562), si:rp71-17i16.5 (134333868).
* D-Galactosyl-N-acetyl-D-galactosaminyl-(N-acetylneuraminyl)-D-galactosyl-D-glucosylceramide <=> N-Acetyl-D-galactosaminyl-(N-acetylneuraminyl)-D-galactosyl-D-glucosylceramide. D-Galactosyl-N-acetyl-D-galactosaminyl-(N-acetylneuraminyl)-D-galactosyl-D-glucosylceramide + H2O <=> N-Acetyl-D-galactosaminyl-(N-acetylneuraminyl)-D-galactosyl-D-glucosylceramide + D-Galactose (R04633, EC 3.2.1.23). Catalysed by beta-galactosidase: glb1.
* N-Acetyl-D-galactosaminyl-(N-acetylneuraminyl)-D-galactosyl-D-glucosylceramide <=> GM3. N-Acetyl-D-galactosaminyl-(N-acetylneuraminyl)-D-galactosyl-D-glucosylceramide + H2O <=> GM3 + N-Acetyl-D-galactosamine (R04586, EC 3.2.1.52). Catalysed by hexosaminidase: hexb, hexa.
* GM3 <=> Lactosylceramide. Lactosylceramide + N-Acetylneuraminate <=> GM3 + H2O (R03491, EC 3.2.1.18). Catalysed by sialidase-1: neu1; sialidase-2/3/4: neu4, neu3.1.
* 17alpha,21-Dihydroxy-5beta-pregnane-3,11,20-trione <=> Cortisone. 17alpha,21-Dihydroxy-5beta-pregnane-3,11,20-trione + NADP+ <=> Cortisone + NADPH + H+ (R02893, EC 1.3.1.3). Catalysed by 3-oxo-5-beta-steroid 4-dehydrogenase: 134324855.
* Dihydrocortisol <=> Cortisol. Dihydrocortisol + NADP+ <=> Cortisol + NADPH + H+ (R02841, EC 1.3.1.3). Catalysed by 3-oxo-5-beta-steroid 4-dehydrogenase: 134324855.
* 5-Hydroxyindoleacetaldehyde <=> 5-Hydroxyindoleacetate. 5-Hydroxyindoleacetaldehyde + NAD+ + H2O <=> 5-Hydroxyindoleacetate + H+ + NADH (R04903, EC 1.2.1.3). Catalysed by aldehyde dehydrogenase (NAD+): aldh16a1, aldh3a2b, 134334225, 134334432, 134335114; aldehyde dehydrogenase family 9 member A1: aldh9a1b, aldh9a1a.1; aldehyde dehydrogenase family 7 member A1: aldh7a1.
* 5-Hydroxyindoleacetaldehyde <=> 5-Hydroxyindoleacetate. 5-Hydroxyindoleacetaldehyde + Oxygen + H2O <=> 5-Hydroxyindoleacetate + Hydrogen peroxide (R04904, EC 1.2.3.1). Catalysed by aldehyde oxidase: aox6.
* 5-Hydroxykynurenamine <=> 4,6-Dihydroxyquinoline. 5-Hydroxykynurenamine + H2O + Oxygen <=> 4,6-Dihydroxyquinoline + Ammonia + Hydrogen peroxide + H2O (R04908, EC 1.4.3.4). Catalysed by monoamine oxidase: maoa, si:ch211-127i16.2.
* 5-Hydroxykynurenamine <=> 5-Hydroxykynurenine. 5-Hydroxykynurenamine + CO2 <=> 5-Hydroxykynurenine (R04909, EC 4.1.1.28). Catalysed by aromatic-L-amino-acid/L-tryptophan decarboxylase: ddc.
* Se-Methyl-L-selenocysteine <=> Methaneselenol. Se-Methyl-L-selenocysteine + H2O <=> Pyruvate + Ammonia + Methaneselenol (R09366, EC 4.4.1.1, 4.4.1.13). Catalysed by kynurenine---oxoglutarate transaminase / cysteine-S-conjugate beta-lyase / glutamine---phenylpyruvate transaminase: kyat1, 134316829; cystathionine gamma-lyase: cth.
* L-Selenocystathionine <=> Selenohomocysteine. L-Selenocystathionine + H2O <=> Selenohomocysteine + Ammonia + Pyruvate (R04941, EC 4.4.1.13). Catalysed by kynurenine---oxoglutarate transaminase / cysteine-S-conjugate beta-lyase / glutamine---phenylpyruvate transaminase: kyat1, 134316829.
* Selenohomocysteine <=> L-Selenomethionine. Selenohomocysteine + 5-Methyltetrahydropteroyltri-L-glutamate <=> L-Selenomethionine + Tetrahydropteroyltri-L-glutamate (R09365, EC 2.1.1.13). Catalysed by 5-methyltetrahydrofolate--homocysteine methyltransferase: mtr.
* L-Selenomethionine <=> Methaneselenol. L-Selenomethionine + H2O <=> Methaneselenol + Ammonia + 2-Oxobutanoate (R04770, EC 4.4.1.1). Catalysed by cystathionine gamma-lyase: cth.
* L-Selenomethionine <=> Selenomethionyl-tRNA(Met). ATP + L-Selenomethionine + tRNA(Met) <=> AMP + Diphosphate + Selenomethionyl-tRNA(Met) (R04773, EC 6.1.1.10). Catalysed by methionyl-tRNA synthetase: mars2 (134313256), mars1 (134316918).
* D-Urobilinogen <=> Bilirubin beta-diglucuronide. Bilirubin beta-diglucuronide + 2 H2O + 3 Reduced acceptor <=> D-Urobilinogen + 2 D-Glucuronate + 3 Acceptor (R04979, EC 3.2.1.31). Catalysed by beta-glucuronidase: gusb.
* GA1 <=> GA2. GA1 + H2O <=> GA2 + D-Galactose (R05112, EC 3.2.1.23). Catalysed by beta-galactosidase: glb1.
* GA2 <=> Lactosylceramide. GA2 + H2O <=> Lactosylceramide + N-Acetyl-D-galactosamine (R03492, EC 3.2.1.52). Catalysed by hexosaminidase: hexb, hexa.
* trans-3-Chloroacrylic acid <=> trans-3-Chloroallyl aldehyde. trans-3-Chloroallyl aldehyde + H2O <=> trans-3-Chloroacrylic acid + 2 H+ (R05237, EC 1.2.1.3). Catalysed by aldehyde dehydrogenase (NAD+): aldh16a1, aldh3a2b, 134334225, 134334432, 134335114.
